Fatty acid metabolism - Deinococcus radiophilus
KEGG pathway drd01212
Organism: Deinococcus radiophilus (Prokaryotes > Bacteria > Deinococcota > Deinococcus)
The steps and any description are KEGG's general ones. This genome's genes are matched to them by orthology.
Class: Pathway map

Fatty acid biosynthesis, elongation (module M00083, complete in this genome)
1) Acetyl-[acyl-carrier protein] + Malonyl-[acyl-carrier protein] => Acetoacetyl-[acp]. Acetyl-[acyl-carrier protein] + Malonyl-[acyl-carrier protein] <=> Acetoacetyl-[acp] + CO2 + Acyl-carrier protein (R04355, EC 2.3.1.179). Catalysed by 3-oxoacyl-[acyl-carrier-protein] synthase II: fabF (LMT64_08325).
2) Acetoacetyl-[acp] => (3R)-3-Hydroxybutanoyl-[acyl-carrier protein]. (3R)-3-Hydroxybutanoyl-[acyl-carrier protein] + NADP+ <=> Acetoacetyl-[acp] + NADPH + H+ (R04533, EC 1.1.1.100). Catalysed by 3-oxoacyl-[acyl-carrier protein] reductase: LMT64_03530, fabG (LMT64_08315).
3) (3R)-3-Hydroxybutanoyl-[acyl-carrier protein] => But-2-enoyl-[acyl-carrier protein]. (3R)-3-Hydroxybutanoyl-[acyl-carrier protein] <=> But-2-enoyl-[acyl-carrier protein] + H2O (R04428, EC 4.2.1.59). Catalysed by 3-hydroxyacyl-[acyl-carrier-protein] dehydratase: fabZ (LMT64_02120).
4) But-2-enoyl-[acyl-carrier protein] => Butyryl-[acp]. Butyryl-[acp] + NAD+ <=> But-2-enoyl-[acyl-carrier protein] + NADH + H+ (R04429, EC 1.3.1.9). Catalysed by enoyl-[acyl-carrier protein] reductase I: LMT64_06125. Alternatively: Butyryl-[acp] + NADP+ <=> But-2-enoyl-[acyl-carrier protein] + NADPH + H+ (R04430, EC 1.3.1.10). Catalysed by enoyl-[acyl-carrier protein] reductase I: LMT64_06125.
5) Butyryl-[acp] + Malonyl-[acyl-carrier protein] => 3-Oxohexanoyl-[acp]. Butyryl-[acp] + Malonyl-[acyl-carrier protein] <=> 3-Oxohexanoyl-[acp] + CO2 + Acyl-carrier protein (R04952, EC 2.3.1.179). Catalysed by 3-oxoacyl-[acyl-carrier-protein] synthase II: fabF.
6) 3-Oxohexanoyl-[acp] => (3R)-3-Hydroxyhexanoyl-[acyl-carrier protein]. (3R)-3-Hydroxyhexanoyl-[acyl-carrier protein] + NADP+ <=> 3-Oxohexanoyl-[acp] + NADPH + H+ (R04953, EC 1.1.1.100). Catalysed by 3-oxoacyl-[acyl-carrier protein] reductase: LMT64_03530, fabG.
7) (3R)-3-Hydroxyhexanoyl-[acyl-carrier protein] => trans-Hex-2-enoyl-[acp]. (3R)-3-Hydroxyhexanoyl-[acyl-carrier protein] <=> trans-Hex-2-enoyl-[acp] + H2O (R04954, EC 4.2.1.59). Catalysed by 3-hydroxyacyl-[acyl-carrier-protein] dehydratase: fabZ.
8) trans-Hex-2-enoyl-[acp] => Hexanoyl-[acp]. Hexanoyl-[acp] + NAD+ <=> trans-Hex-2-enoyl-[acp] + NADH + H+ (R04955, EC 1.3.1.9). Catalysed by enoyl-[acyl-carrier protein] reductase I: LMT64_06125. Alternatively: Hexanoyl-[acp] + NADP+ <=> trans-Hex-2-enoyl-[acp] + NADPH + H+ (R04956, EC 1.3.1.10). Catalysed by enoyl-[acyl-carrier protein] reductase I: LMT64_06125.
9) Hexanoyl-[acp] + Malonyl-[acyl-carrier protein] => 3-Oxooctanoyl-[acp]. Hexanoyl-[acp] + Malonyl-[acyl-carrier protein] <=> 3-Oxooctanoyl-[acp] + CO2 + Acyl-carrier protein (R04957, EC 2.3.1.179). Catalysed by 3-oxoacyl-[acyl-carrier-protein] synthase II: fabF.
10) 3-Oxooctanoyl-[acp] => (3R)-3-Hydroxyoctanoyl-[acyl-carrier protein]. (3R)-3-Hydroxyoctanoyl-[acyl-carrier protein] + NADP+ <=> 3-Oxooctanoyl-[acp] + NADPH + H+ (R04536, EC 1.1.1.100). Catalysed by 3-oxoacyl-[acyl-carrier protein] reductase: LMT64_03530, fabG.
11) (3R)-3-Hydroxyoctanoyl-[acyl-carrier protein] => trans-Oct-2-enoyl-[acp]. (3R)-3-Hydroxyoctanoyl-[acyl-carrier protein] <=> trans-Oct-2-enoyl-[acp] + H2O (R04537, EC 4.2.1.59). Catalysed by 3-hydroxyacyl-[acyl-carrier-protein] dehydratase: fabZ.
12) trans-Oct-2-enoyl-[acp] => Octanoyl-[acp]. Octanoyl-[acp] + NAD+ <=> trans-Oct-2-enoyl-[acp] + NADH + H+ (R04958, EC 1.3.1.9). Catalysed by enoyl-[acyl-carrier protein] reductase I: LMT64_06125. Alternatively: Octanoyl-[acp] + NADP+ <=> trans-Oct-2-enoyl-[acp] + NADPH + H+ (R04959, EC 1.3.1.10). Catalysed by enoyl-[acyl-carrier protein] reductase I: LMT64_06125.
13) Octanoyl-[acp] + Malonyl-[acyl-carrier protein] => 3-Oxodecanoyl-[acp]. Octanoyl-[acp] + Malonyl-[acyl-carrier protein] <=> 3-Oxodecanoyl-[acp] + CO2 + Acyl-carrier protein (R04960, EC 2.3.1.179). Catalysed by 3-oxoacyl-[acyl-carrier-protein] synthase II: fabF.
14) 3-Oxodecanoyl-[acp] => (3R)-3-Hydroxydecanoyl-[acyl-carrier protein]. (3R)-3-Hydroxydecanoyl-[acyl-carrier protein] + NADP+ <=> 3-Oxodecanoyl-[acp] + NADPH (R04534, EC 1.1.1.100). Catalysed by 3-oxoacyl-[acyl-carrier protein] reductase: LMT64_03530, fabG.
15) (3R)-3-Hydroxydecanoyl-[acyl-carrier protein] => trans-Dec-2-enoyl-[acp]. (3R)-3-Hydroxydecanoyl-[acyl-carrier protein] <=> trans-Dec-2-enoyl-[acp] + H2O (R04535, EC 4.2.1.59). Catalysed by 3-hydroxyacyl-[acyl-carrier-protein] dehydratase: fabZ.
16) trans-Dec-2-enoyl-[acp] => Decanoyl-[acp]. Decanoyl-[acp] + NAD+ <=> trans-Dec-2-enoyl-[acp] + NADH + H+ (R04961, EC 1.3.1.9). Catalysed by enoyl-[acyl-carrier protein] reductase I: LMT64_06125. Alternatively: Decanoyl-[acp] + NADP+ <=> trans-Dec-2-enoyl-[acp] + NADPH + H+ (R04962, EC 1.3.1.10). Catalysed by enoyl-[acyl-carrier protein] reductase I: LMT64_06125.
17) Decanoyl-[acp] + Malonyl-[acyl-carrier protein] => 3-Oxododecanoyl-[acp]. Decanoyl-[acp] + Malonyl-[acyl-carrier protein] <=> 3-Oxododecanoyl-[acp] + CO2 + Acyl-carrier protein (R04963, EC 2.3.1.179). Catalysed by 3-oxoacyl-[acyl-carrier-protein] synthase II: fabF.
18) 3-Oxododecanoyl-[acp] => (3R)-3-Hydroxydodecanoyl-[acyl-carrier protein]. (3R)-3-Hydroxydodecanoyl-[acyl-carrier protein] + NADP+ <=> 3-Oxododecanoyl-[acp] + NADPH + H+ (R04964, EC 1.1.1.100). Catalysed by 3-oxoacyl-[acyl-carrier protein] reductase: LMT64_03530, fabG.
19) (3R)-3-Hydroxydodecanoyl-[acyl-carrier protein] => trans-Dodec-2-enoyl-[acp]. (3R)-3-Hydroxydodecanoyl-[acyl-carrier protein] <=> trans-Dodec-2-enoyl-[acp] + H2O (R04965, EC 4.2.1.59). Catalysed by 3-hydroxyacyl-[acyl-carrier-protein] dehydratase: fabZ.
20) trans-Dodec-2-enoyl-[acp] => Dodecanoyl-[acyl-carrier protein]. Dodecanoyl-[acyl-carrier protein] + NAD+ <=> trans-Dodec-2-enoyl-[acp] + NADH + H+ (R04724, EC 1.3.1.9). Catalysed by enoyl-[acyl-carrier protein] reductase I: LMT64_06125. Alternatively: Dodecanoyl-[acyl-carrier protein] + NADP+ <=> trans-Dodec-2-enoyl-[acp] + NADPH + H+ (R04725, EC 1.3.1.10). Catalysed by enoyl-[acyl-carrier protein] reductase I: LMT64_06125.
21) Dodecanoyl-[acyl-carrier protein] + Malonyl-[acyl-carrier protein] => 3-Oxotetradecanoyl-[acp]. Dodecanoyl-[acyl-carrier protein] + Malonyl-[acyl-carrier protein] <=> 3-Oxotetradecanoyl-[acp] + CO2 + Acyl-carrier protein (R04726, EC 2.3.1.179). Catalysed by 3-oxoacyl-[acyl-carrier-protein] synthase II: fabF.
22) 3-Oxotetradecanoyl-[acp] => (3R)-3-Hydroxytetradecanoyl-[acyl-carrier protein]. (3R)-3-Hydroxytetradecanoyl-[acyl-carrier protein] + NADP+ <=> 3-Oxotetradecanoyl-[acp] + NADPH + H+ (R04566, EC 1.1.1.100). Catalysed by 3-oxoacyl-[acyl-carrier protein] reductase: LMT64_03530, fabG.
23) (3R)-3-Hydroxytetradecanoyl-[acyl-carrier protein] => trans-Tetradec-2-enoyl-[acp]. (3R)-3-Hydroxytetradecanoyl-[acyl-carrier protein] <=> trans-Tetradec-2-enoyl-[acp] + H2O (R04568, EC 4.2.1.59). Catalysed by 3-hydroxyacyl-[acyl-carrier-protein] dehydratase: fabZ.
24) trans-Tetradec-2-enoyl-[acp] => Tetradecanoyl-[acp]. Tetradecanoyl-[acp] + NAD+ <=> trans-Tetradec-2-enoyl-[acp] + NADH + H+ (R04966, EC 1.3.1.9). Catalysed by enoyl-[acyl-carrier protein] reductase I: LMT64_06125. Alternatively: Tetradecanoyl-[acp] + NADP+ <=> trans-Tetradec-2-enoyl-[acp] + NADPH + H+ (R04967, EC 1.3.1.10). Catalysed by enoyl-[acyl-carrier protein] reductase I: LMT64_06125.
25) Tetradecanoyl-[acp] + Malonyl-[acyl-carrier protein] => 3-Oxohexadecanoyl-[acp]. Tetradecanoyl-[acp] + Malonyl-[acyl-carrier protein] <=> 3-Oxohexadecanoyl-[acp] + CO2 + Acyl-carrier protein (R04968, EC 2.3.1.179). Catalysed by 3-oxoacyl-[acyl-carrier-protein] synthase II: fabF.
26) 3-Oxohexadecanoyl-[acp] => (3R)-3-Hydroxypalmitoyl-[acyl-carrier protein]. (3R)-3-Hydroxypalmitoyl-[acyl-carrier protein] + NADP+ <=> 3-Oxohexadecanoyl-[acp] + NADPH + H+ (R04543, EC 1.1.1.100). Catalysed by 3-oxoacyl-[acyl-carrier protein] reductase: LMT64_03530, fabG.
27) (3R)-3-Hydroxypalmitoyl-[acyl-carrier protein] => trans-Hexadec-2-enoyl-[acp]. (3R)-3-Hydroxypalmitoyl-[acyl-carrier protein] <=> trans-Hexadec-2-enoyl-[acp] + H2O (R04544, EC 4.2.1.59). Catalysed by 3-hydroxyacyl-[acyl-carrier-protein] dehydratase: fabZ.
28) trans-Hexadec-2-enoyl-[acp] => Hexadecanoyl-[acp]. Hexadecanoyl-[acp] + NAD+ <=> trans-Hexadec-2-enoyl-[acp] + NADH + H+ (R04969, EC 1.3.1.9). Catalysed by enoyl-[acyl-carrier protein] reductase I: LMT64_06125. Alternatively: Hexadecanoyl-[acp] + NADP+ <=> trans-Hexadec-2-enoyl-[acp] + NADPH + H+ (R04970, EC 1.3.1.10). Catalysed by enoyl-[acyl-carrier protein] reductase I: LMT64_06125.

Fatty acid biosynthesis, initiation (module M00082, complete in this genome)
1) Acetyl-CoA => Malonyl-CoA. ATP + Acetyl-CoA + HCO3- <=> ADP + Orthophosphate + Malonyl-CoA (R00742, EC 6.4.1.2). Catalysed by acetyl-CoA carboxylase, biotin carboxylase subunit: accC (LMT64_06300); acetyl-CoA carboxylase carboxyl transferase subunit alpha: LMT64_06725; acetyl-CoA carboxylase carboxyl transferase subunit beta: accD (LMT64_06730); acetyl-CoA carboxylase biotin carboxyl carrier protein: accB (LMT64_06305).
2) Malonyl-CoA => Malonyl-[acyl-carrier protein]. Malonyl-CoA + Acyl-carrier protein <=> CoA + Malonyl-[acyl-carrier protein] (R01626, EC 2.3.1.39). Catalysed by [acyl-carrier-protein] S-malonyltransferase: fabD (LMT64_08310).
3) From the substrate of step 1: Acetyl-CoA => Acetyl-[acyl-carrier protein]. Reaction R01624. No gene is listed for this step.
4) Acetyl-[acyl-carrier protein] + Malonyl-[acyl-carrier protein] => Acetoacetyl-[acp]. Reaction R04355 (fabF), as in step 1 of module M00083.
- Alternative to steps 3-4: Acetyl-CoA + Malonyl-[acyl-carrier protein] => Acetoacetyl-[acp]. Acetyl-CoA + Malonyl-[acyl-carrier protein] <=> Acetoacetyl-[acp] + CoA + CO2 (R10707, EC 2.3.1.180). Catalysed by 3-oxoacyl-[acyl-carrier-protein] synthase III: LMT64_08305.

beta-Oxidation (module M00087, partly present)
1) Palmitoyl-CoA => trans-Hexadec-2-enoyl-CoA. Palmitoyl-CoA + FAD <=> trans-Hexadec-2-enoyl-CoA + FADH2 (R01279, EC 1.3.8.7). Catalysed by acyl-CoA dehydrogenase: LMT64_05095.
2) trans-Hexadec-2-enoyl-CoA <=> (S)-3-Hydroxyhexadecanoyl-CoA. Reaction R04738. No gene is listed for this step.
3) (S)-3-Hydroxyhexadecanoyl-CoA <=> 3-Oxopalmitoyl-CoA. (S)-3-Hydroxyhexadecanoyl-CoA + NAD+ <=> 3-Oxopalmitoyl-CoA + NADH + H+ (R04737, EC 1.1.1.35). Catalysed by 3-hydroxyacyl-CoA dehydrogenase: LMT64_00715.
4) 3-Oxopalmitoyl-CoA <=> Tetradecanoyl-CoA + Acetyl-CoA. Tetradecanoyl-CoA + Acetyl-CoA <=> CoA + 3-Oxopalmitoyl-CoA (R03991, EC 2.3.1.16). Catalysed by acetyl-CoA acyltransferase: LMT64_00730.
5) Tetradecanoyl-CoA => trans-Tetradec-2-enoyl-CoA. Tetradecanoyl-CoA + FAD <=> trans-Tetradec-2-enoyl-CoA + FADH2 (R03990, EC 1.3.8.7). Catalysed by acyl-CoA dehydrogenase: LMT64_05095.
6) trans-Tetradec-2-enoyl-CoA <=> (S)-3-Hydroxytetradecanoyl-CoA. Reaction R04740. No gene is listed for this step.
7) (S)-3-Hydroxytetradecanoyl-CoA <=> 3-Oxotetradecanoyl-CoA. (S)-3-Hydroxytetradecanoyl-CoA + NAD+ <=> 3-Oxotetradecanoyl-CoA + NADH (R04739, EC 1.1.1.35). Catalysed by 3-hydroxyacyl-CoA dehydrogenase: LMT64_00715.
8) 3-Oxotetradecanoyl-CoA <=> Lauroyl-CoA + Acetyl-CoA. Lauroyl-CoA + Acetyl-CoA <=> CoA + 3-Oxotetradecanoyl-CoA (R03858, EC 2.3.1.16). Catalysed by acetyl-CoA acyltransferase: LMT64_00730.
9) Lauroyl-CoA => 2-trans-Dodecenoyl-CoA. Lauroyl-CoA + FAD <=> 2-trans-Dodecenoyl-CoA + FADH2 (R03857, EC 1.3.8.7). Catalysed by acyl-CoA dehydrogenase: LMT64_05095.
10) 2-trans-Dodecenoyl-CoA <=> (S)-3-Hydroxydodecanoyl-CoA. Reaction R04170. No gene is listed for this step.
11) (S)-3-Hydroxydodecanoyl-CoA <=> 3-Oxododecanoyl-CoA. (S)-3-Hydroxydodecanoyl-CoA + NAD+ <=> 3-Oxododecanoyl-CoA + NADH + H+ (R04741, EC 1.1.1.35). Catalysed by 3-hydroxyacyl-CoA dehydrogenase: LMT64_00715.
12) 3-Oxododecanoyl-CoA <=> Decanoyl-CoA + Acetyl-CoA. Decanoyl-CoA + Acetyl-CoA <=> CoA + 3-Oxododecanoyl-CoA (R04742, EC 2.3.1.16). Catalysed by acetyl-CoA acyltransferase: LMT64_00730.
13) Decanoyl-CoA => trans-Dec-2-enoyl-CoA. Decanoyl-CoA + FAD <=> trans-Dec-2-enoyl-CoA + FADH2 (R04754, EC 1.3.8.7). Catalysed by acyl-CoA dehydrogenase: LMT64_05095.
14) trans-Dec-2-enoyl-CoA <=> (S)-Hydroxydecanoyl-CoA. Reaction R04744. No gene is listed for this step.
15) (S)-Hydroxydecanoyl-CoA <=> 3-Oxodecanoyl-CoA. (S)-Hydroxydecanoyl-CoA + NAD+ <=> 3-Oxodecanoyl-CoA + NADH + H+ (R04743, EC 1.1.1.35). Catalysed by 3-hydroxyacyl-CoA dehydrogenase: LMT64_00715.
16) 3-Oxodecanoyl-CoA <=> Octanoyl-CoA + Acetyl-CoA. Octanoyl-CoA + Acetyl-CoA <=> CoA + 3-Oxodecanoyl-CoA (R03778, EC 2.3.1.16). Catalysed by acetyl-CoA acyltransferase: LMT64_00730.
17) Octanoyl-CoA => trans-Oct-2-enoyl-CoA. Octanoyl-CoA + FAD <=> trans-Oct-2-enoyl-CoA + FADH2 (R03777, EC 1.3.8.7). Catalysed by acyl-CoA dehydrogenase: LMT64_05095.
18) trans-Oct-2-enoyl-CoA <=> (S)-3-Hydroxyoctanoyl-CoA. Reaction R04746. No gene is listed for this step.
19) (S)-3-Hydroxyoctanoyl-CoA <=> 3-Oxooctanoyl-CoA. (S)-3-Hydroxyoctanoyl-CoA + NAD+ <=> 3-Oxooctanoyl-CoA + NADH + H+ (R04745, EC 1.1.1.35). Catalysed by 3-hydroxyacyl-CoA dehydrogenase: LMT64_00715.
20) 3-Oxooctanoyl-CoA <=> Hexanoyl-CoA + Acetyl-CoA. Hexanoyl-CoA + Acetyl-CoA <=> CoA + 3-Oxooctanoyl-CoA (R04747, EC 2.3.1.16). Catalysed by acetyl-CoA acyltransferase: LMT64_00730.
21) Hexanoyl-CoA => trans-Hex-2-enoyl-CoA. Hexanoyl-CoA + FAD <=> trans-Hex-2-enoyl-CoA + FADH2 (R04751, EC 1.3.8.7). Catalysed by acyl-CoA dehydrogenase: LMT64_05095.
22) trans-Hex-2-enoyl-CoA <=> (S)-Hydroxyhexanoyl-CoA. Reaction R04749. No gene is listed for this step.
23) (S)-Hydroxyhexanoyl-CoA <=> 3-Oxohexanoyl-CoA. (S)-Hydroxyhexanoyl-CoA + NAD+ <=> 3-Oxohexanoyl-CoA + NADH + H+ (R04748, EC 1.1.1.35). Catalysed by 3-hydroxyacyl-CoA dehydrogenase: LMT64_00715.
24) 3-Oxohexanoyl-CoA <=> Butanoyl-CoA + Acetyl-CoA. Acetyl-CoA + Butanoyl-CoA <=> CoA + 3-Oxohexanoyl-CoA (R01177, EC 2.3.1.16, 2.3.1.9). Catalysed by acetyl-CoA C-acetyltransferase: LMT64_02780; acetyl-CoA acyltransferase: LMT64_00730.
25) Butanoyl-CoA <=> Crotonoyl-CoA. Butanoyl-CoA + FAD <=> FADH2 + Crotonoyl-CoA (R01175, EC 1.3.8.7). Catalysed by acyl-CoA dehydrogenase: LMT64_05095.
26) Crotonoyl-CoA <=> (S)-3-Hydroxybutanoyl-CoA. Reaction R03026. No gene is listed for this step.
27) (S)-3-Hydroxybutanoyl-CoA <=> Acetoacetyl-CoA. (S)-3-Hydroxybutanoyl-CoA + NAD+ <=> Acetoacetyl-CoA + NADH + H+ (R01975, EC 1.1.1.35). Catalysed by 3-hydroxyacyl-CoA dehydrogenase: LMT64_00715.
28) Acetoacetyl-CoA <=> Acetyl-CoA. 2 Acetyl-CoA <=> CoA + Acetoacetyl-CoA (R00238, EC 2.3.1.16, 2.3.1.9). Catalysed by acetyl-CoA C-acetyltransferase: LMT64_02780; acetyl-CoA acyltransferase: LMT64_00730.

Further reactions
- Hexadecanoic acid => Palmitoyl-CoA. ATP + Hexadecanoic acid + CoA <=> AMP + Palmitoyl-CoA + Diphosphate (R01280, EC 6.2.1.3). Catalysed by long-chain-fatty-acid---CoA ligase: LMT64_03850.
- Hexadecanoyl-[acp] => 3-Oxostearoyl-[acp]. Hexadecanoyl-[acp] + Malonyl-[acyl-carrier protein] <=> 3-Oxostearoyl-[acp] + Acyl-carrier protein + CO2 (R07762, EC 2.3.1.179). Catalysed by 3-oxoacyl-[acyl-carrier-protein] synthase II: fabF.
- 3-Oxostearoyl-[acp] => (3R)-3-Hydroxyoctadecanoyl-[acyl-carrier protein]. 3-Oxostearoyl-[acp] + NADPH + H+ <=> (3R)-3-Hydroxyoctadecanoyl-[acyl-carrier protein] + NADP+ (R07763, EC 1.1.1.100). Catalysed by 3-oxoacyl-[acyl-carrier protein] reductase: LMT64_03530, fabG.
- (3R)-3-Hydroxyoctadecanoyl-[acyl-carrier protein] => (2E)-Octadecenoyl-[acp]. (3R)-3-Hydroxyoctadecanoyl-[acyl-carrier protein] <=> (2E)-Octadecenoyl-[acp] + H2O (R07764, EC 2.3.1.-, 4.2.1.-). Catalysed by 3-hydroxyacyl-[acyl-carrier-protein] dehydratase: fabZ.
- (2E)-Octadecenoyl-[acp] => Octadecanoyl-[acyl-carrier protein]. (2E)-Octadecenoyl-[acp] + NADH + H+ <=> Octadecanoyl-[acyl-carrier protein] + NAD+ (R07765, EC 1.3.1.9). Catalysed by enoyl-[acyl-carrier protein] reductase I: LMT64_06125.

Modules complete in this genome
- beta-Oxidation, acyl-CoA synthesis (M00086)
- Fatty acid biosynthesis, initiation (M00082)
- Fatty acid biosynthesis, elongation (M00083)

Related pathways
- Citrate cycle (TCA cycle)
